AGORA2 Lactobacillus rhamnosus LMS2 1: Folate metabolism
Organism: Lactobacillus rhamnosus LMS2 1
14 reactions and 9 genes.
Reactions are grouped by the subsystem they have in other AGORA2 strains.

1. alkaline phosphatase (Dihydroneopterin), EC 3.1.3.1
   7,8-dihydroneopterin 3-triphosphate(4-) + 3 Water → Dihydroneopterin + 2 proton + 3 hydrogenphosphate  (cytoplasm)

2. dihydroneopterin aldolase, EC 4.1.2.25
   Dihydroneopterin → 2-Amino-4-hydroxy-6-hydroxymethyl-7,8-dihydropteridine + glycolaldehyde  (cytoplasm)

3. dihydropteroate synthase, EC 2.5.1.15
   2-Amino-4-hydroxy-6-hydroxymethyl-7,8-dihydropteridine + 4-Aminobenzoate → Dihydropteroate + Water  (cytoplasm)

4. dihydrofolate synthase, EC 6.3.2.12
   ATP + Dihydropteroate + L-glutamate → ADP + 7,8-Dihydrofolate + proton + hydrogenphosphate  (cytoplasm)
   Genes: 525361.3.206_11_19.peg

5. dihydrofolate reductase, EC 1.5.1.3
   7,8-Dihydrofolate + Nicotinamide adenine dinucleotide phosphate ⇌ Folate + Nicotinamide adenine dinucleotide phosphate - reduced  (cytoplasm)
   Genes: 525361.3.peg.339

6. Dihydrofolate Reductase, EC 1.5.1.3
   7,8-Dihydrofolate + proton + Nicotinamide adenine dinucleotide phosphate - reduced ⇌ Nicotinamide adenine dinucleotide phosphate + 5,6,7,8-Tetrahydrofolate  (cytoplasm)
   Genes: 525361.3.339_12.peg

7. TetrahydrofolateL-glutamate gamma-ligase (ADP-forming), EC 6.3.2.17
   ATP + L-glutamate + 5,6,7,8-Tetrahydrofolate → ADP + proton + hydrogenphosphate + Tetrahydrofolyl-[Glu](2)  (cytoplasm)
   Genes: 525361.3.206_11_19.peg

8. Formate-Tetrahydrofolate Ligase, EC 6.3.2.17
   ATP + Formate + 5,6,7,8-Tetrahydrofolate → 10-Formyltetrahydrofolate + ADP + hydrogenphosphate  (cytoplasm)
   Genes: 525361.3.peg.414

9. Folylpolyglutamate Synthetase (10Fthf), EC 6.3.2.17
   10-Formyltetrahydrofolate + ATP + 4 L-glutamate → 10-formyltetrahydrofolate-[Glu](5) + ADP + 3 Water + proton + hydrogenphosphate  (cytoplasm)
   Genes: 525361.3.peg.206

10. Methenyltetrahydrofolate Cyclohydrolase, EC 3.5.4.9
   Water + 5,10-Methenyltetrahydrofolate ⇌ 10-Formyltetrahydrofolate + proton  (cytoplasm)
   Genes: 525361.3.peg.414 or 525361.3.peg.635

11. Meso-diaminopimelate D-dehydrogenase, EC 1.4.1.16
   meso-2,6-Diaminoheptanedioate + Water + Nicotinamide adenine dinucleotide phosphate ⇌ proton + L-2-Amino-6-oxopimelate + Nicotinamide adenine dinucleotide phosphate - reduced + Ammonium  (cytoplasm)
   Genes: 525361.3.1561.peg

12. 5-Formethyltetrahydrofolate Cyclo-Ligase, EC 6.3.3.2
   5-formyltetrahydrofolate(2-) + ATP → ADP + 5,10-Methenyltetrahydrofolate + hydrogenphosphate  (cytoplasm)
   Genes: 525361.3.peg.1832

13. Methylenetetrahydrofolate Dehydrogenase (NADP), EC 1.5.1.5
   5,10-Methylenetetrahydrofolate + Nicotinamide adenine dinucleotide phosphate ⇌ 5,10-Methenyltetrahydrofolate + Nicotinamide adenine dinucleotide phosphate - reduced  (cytoplasm)
   Genes: 525361.3.peg.635

14. methylenetetrahydrofolate reductase NADPH2, EC 1.5.1.20
   5-Methyltetrahydrofolate + Nicotinamide adenine dinucleotide phosphate ⇌ 2 proton + 5,10-Methylenetetrahydrofolate + Nicotinamide adenine dinucleotide phosphate - reduced  (cytoplasm)
   Genes: 525361.3.peg.2120

Genes: 525361.3.1561.peg, 525361.3.peg.339, 525361.3.339_12.peg, 525361.3.206_11_19.peg, 525361.3.peg.206, 525361.3.peg.1832, 525361.3.peg.414, 525361.3.peg.2120, 525361.3.peg.635